iCN718 strain model 470.3351: Histidine metabolism
Organism: Acinetobacter baumannii strain 470.3351
18 reactions and 28 genes.

reaction | equation | compartment | EC | gene rule | PMID
ATP phosphoribosyltransferase | ATP C10H12N5O13P3 + 5-Phospho-alpha-D-ribose 1-diphosphate => Diphosphate + 1-(5-Phosphoribosyl)-ATP | cytosol | 2.4.2.17 | ABAYE2593 or ABAYE3132 | -
Phosphoribosyl-ATP pyrophosphatase | H2O + 1-(5-Phosphoribosyl)-ATP => H+ + Diphosphate + 1-(5-Phosphoribosyl)-AMP | cytosol | 3.6.1.31 | ABAYE3428 | -
Phosphoribosyl-AMP cyclohydrolase | H2O + 1-(5-Phosphoribosyl)-AMP => 1-(5-Phosphoribosyl)-5-[(5-phosphoribosylamino)methylideneamino]imidazole-4-carboxamide | cytosol | 3.5.4.19 | ABAYE3428 | -
1-(5-phosphoribosyl)-5-[(5-phosphoribosylamino)methylideneamino)imidazole-4-carboxamide isomerase | 1-(5-Phosphoribosyl)-5-[(5-phosphoribosylamino)methylideneamino]imidazole-4-carboxamide => 5-[(5-phospho-1-deoxyribulos-1-ylamino)methylideneamino]-1-(5-phosphoribosyl)imidazole-4-carboxamide | cytosol | 5.3.1.16 | ABAYE0250 | -
Imidazole-glycerol-3-phosphate synthase | L-Glutamine + 5-[(5-phospho-1-deoxyribulos-1-ylamino)methylideneamino]-1-(5-phosphoribosyl)imidazole-4-carboxamide => 5-Amino-1-(5-Phospho-D-ribosyl)imidazole-4-carboxamide + D-erythro-1-(Imidazol-4-yl)glycerol 3-phosphate + L-Glutamate + H+ | cytosol | 2.4.2.-, 4.1.3.-, 4.3.2. | ABAYE0243 or ABAYE0253 | -
Imidazoleglycerol-phosphate dehydratase | D-erythro-1-(Imidazol-4-yl)glycerol 3-phosphate => H2O + 3-(Imidazol-4-yl)-2-oxopropyl phosphate | cytosol | 4.2.1.19 | ABAYE0254 | -
Histidinol-phosphate transaminase | L-Glutamate + 3-(Imidazol-4-yl)-2-oxopropyl phosphate => 2-Oxoglutarate + L-Histidinol phosphate | cytosol | 2.6.1.9 | ABAYE3130 | -
Histidinol-phosphatase | H2O + L-Histidinol phosphate => L-Histidinol + Phosphate | cytosol | 3.1.3.15 | - | -
Histidinol dehydrogenase | H2O + L-Histidinol + 2 NAD+ => 3 H+ + L-Histidine + 2 NADH | cytosol | 1.1.1.23 | ABAYE3131 | -
HnRNP arginine N methyltransferase | S-Adenosyl-L-methionine + L-Histidine => N pai Methyl L histidine C7H11N3O2 + S-Adenosyl-L-homocysteine + H+ | cytosol | 2.1.1.- | ABAYE0624 or ABAYE2481 or ABAYE2566 or ABAYE2771 or ABAYE2871 | -
Histidyl-tRNA synthetase | ATP C10H12N5O13P3 + L-Histidine + TRNA(His) => AMP C10H12N5O7P + L-Histidyl-tRNA(His) + Diphosphate | cytosol | 6.1.1.21 | ABAYE3262 | -
Histidase r | L-Histidine => Ammonium + Urocanate | cytosol | 4.3.1.3 | ABAYE0076 | -
Urocanase | H2O + Urocanate => 4-Imidazolone-5-propanoate | cytosol | 4.2.1.49 | ABAYE0075 | -
Imidazolonepropionase | 4-Imidazolone-5-propanoate + H2O => N-Formimidoyl-L-glutamate + H+ | cytosol | 3.5.2, 3.5.2.7 | ABAYE0078 | -
Formimidoylglutamase | N-Formimidoyl-L-glutamate + H2O + H+ => Formamide + L-Glutamate | cytosol | 3.5.3.8 | ABAYE0079 | -
Histidine decarboxylase | 2 H+ + L-Histidine <=> CO2 + Histamine extracellular | cytosol | 4.1.1.22, 4.1.1.28 | ABAYE1098 | -
Imidazole acetaldeyde dehydrogenase | H2O + Imidazole-4-acetaldehyde + NAD+ => 2 H+ + Imidazole-4-acetate + NADH | cytosol | 1.2.1.3 | ABAYE1028 or ABAYE1460 or ABAYE2333 or ABAYE2837 | -
FBFMO | 2 Hydantoin-propionate <=> 2 Imidazole-4-acetate + O2 | cytosol | - | ABAYE0129 or ABAYE0435 or ABAYE2606 or ABAYE2614 | -